# Biosynthesis of secondary metabolites - Aquabacterium olei (part 1 of 2)
KEGG pathway aon01110
Organism: Aquabacterium olei (Prokaryotes > Bacteria > Betaproteobacteria > Aquabacterium)
Genes are placed on KEGG's reference pathway by orthology. The organism may not use every step.
Class: Pathway map

## Valine/isoleucine biosynthesis, pyruvate => valine / 2-oxobutanoate => isoleucine (module M00019, complete in this genome)
Step 1: Pyruvate <=> (S)-2-Acetolactate. (S)-2-Acetolactate + CO2 <=> 2 Pyruvate (R00226, EC 2.2.1.6). Catalysed by acetolactate synthase I/II/III large subunit: DEH84_11470; acetolactate synthase I/III small subunit: DEH84_11465.
Step 2: (S)-2-Acetolactate <=> 3-Hydroxy-3-methyl-2-oxobutanoic acid (R05071, EC 1.1.1.86). Catalysed by ketol-acid reductoisomerase: DEH84_11460.
Step 3: 3-Hydroxy-3-methyl-2-oxobutanoic acid <=> (R)-2,3-Dihydroxy-3-methylbutanoate. (R)-2,3-Dihydroxy-3-methylbutanoate + NADP+ <=> 3-Hydroxy-3-methyl-2-oxobutanoic acid + NADPH + H+ (R04440, EC 1.1.1.86). Catalysed by ketol-acid reductoisomerase: DEH84_11460.
Alternative to steps 2-3: (S)-2-Acetolactate => (R)-2,3-Dihydroxy-3-methylbutanoate. (R)-2,3-Dihydroxy-3-methylbutanoate + NADP+ <=> (S)-2-Acetolactate + NADPH + H+ (R04439, EC 1.1.1.86). Catalysed by ketol-acid reductoisomerase: DEH84_11460.
Step 4: (R)-2,3-Dihydroxy-3-methylbutanoate <=> 3-Methyl-2-oxobutanoic acid. (R)-2,3-Dihydroxy-3-methylbutanoate <=> 3-Methyl-2-oxobutanoic acid + H2O (R04441, EC 4.2.1.9). Catalysed by dihydroxy-acid dehydratase: DEH84_11310.
Step 5: 3-Methyl-2-oxobutanoic acid <=> L-Valine. L-Valine + 2-Oxoglutarate <=> 3-Methyl-2-oxobutanoic acid + L-Glutamate (R01214, EC 2.6.1.42). Catalysed by branched-chain amino acid aminotransferase: DEH84_15025.
Step 6: New starting compound: 2-Oxobutanoate <=> (S)-2-Aceto-2-hydroxybutanoate. Pyruvate + 2-Oxobutanoate <=> (S)-2-Aceto-2-hydroxybutanoate + CO2 (R08648, EC 2.2.1.6). Catalysed by acetolactate synthase I/II/III large subunit: DEH84_11470; acetolactate synthase I/III small subunit: DEH84_11465.
Step 7: (S)-2-Aceto-2-hydroxybutanoate <=> (R)-3-Hydroxy-3-methyl-2-oxopentanoate (R05069, EC 1.1.1.86). Catalysed by ketol-acid reductoisomerase: DEH84_11460.
Step 8: (R)-3-Hydroxy-3-methyl-2-oxopentanoate <=> (R)-2,3-Dihydroxy-3-methylpentanoate. (R)-2,3-Dihydroxy-3-methylpentanoate + NADP+ <=> (R)-3-Hydroxy-3-methyl-2-oxopentanoate + NADPH + H+ (R05068, EC 1.1.1.86). Catalysed by ketol-acid reductoisomerase: DEH84_11460.
Step 9: (R)-2,3-Dihydroxy-3-methylpentanoate <=> (S)-3-Methyl-2-oxopentanoic acid. (R)-2,3-Dihydroxy-3-methylpentanoate <=> (S)-3-Methyl-2-oxopentanoic acid + H2O (R05070, EC 4.2.1.9). Catalysed by dihydroxy-acid dehydratase: DEH84_11310.
Step 10: (S)-3-Methyl-2-oxopentanoic acid <=> L-Isoleucine. L-Isoleucine + 2-Oxoglutarate <=> (S)-3-Methyl-2-oxopentanoic acid + L-Glutamate (R02199, EC 2.6.1.42). Catalysed by branched-chain amino acid aminotransferase: DEH84_15025.

## Heme biosynthesis, plants and bacteria, glutamate => heme (module M00121, complete in this genome)
Step 1: L-Glutamate <=> L-Glutamyl-tRNA(Glu). tRNA(Glu) + L-Glutamate + ATP <=> L-Glutamyl-tRNA(Glu) + Diphosphate + AMP (R05578, EC 6.1.1.17). Catalysed by glutamyl-tRNA synthetase: DEH84_12160.
Step 2: L-Glutamyl-tRNA(Glu) <=> (S)-4-Amino-5-oxopentanoate. L-Glutamyl-tRNA(Glu) + NADPH + H+ <=> (S)-4-Amino-5-oxopentanoate + tRNA(Glu) + NADP+ (R04109, EC 1.2.1.70). Catalysed by glutamyl-tRNA reductase: DEH84_02885.
Step 3: (S)-4-Amino-5-oxopentanoate <=> 5-Aminolevulinate. 5-Aminolevulinate <=> (S)-4-Amino-5-oxopentanoate (R02272, EC 5.4.3.8). Catalysed by glutamate-1-semialdehyde 2,1-aminomutase: hemL (DEH84_12910).
Step 4: 5-Aminolevulinate <=> Porphobilinogen. 2 5-Aminolevulinate <=> Porphobilinogen + 2 H2O (R00036, EC 4.2.1.24). Catalysed by porphobilinogen synthase: DEH84_01540.
Step 5: Porphobilinogen <=> Hydroxymethylbilane. 4 Porphobilinogen + H2O <=> Hydroxymethylbilane + 4 Ammonia (R00084, EC 2.5.1.61). Catalysed by hydroxymethylbilane synthase: DEH84_13450.
Step 6: Hydroxymethylbilane <=> Uroporphyrinogen III. Hydroxymethylbilane <=> Uroporphyrinogen III + H2O (R03165, EC 4.2.1.75). Catalysed by uroporphyrinogen-III synthase: DEH84_13455.
Step 7: Uroporphyrinogen III <=> Coproporphyrinogen III. Uroporphyrinogen III <=> Coproporphyrinogen III + 4 CO2 (R03197, EC 4.1.1.37). Catalysed by uroporphyrinogen decarboxylase: DEH84_15980.
Step 8: Coproporphyrinogen III <=> Protoporphyrinogen IX. Coproporphyrinogen III + Oxygen <=> Protoporphyrinogen IX + 2 CO2 + 2 H2O (R03220, EC 1.3.3.3). Catalysed by coproporphyrinogen III oxidase: DEH84_04990. Alternatively: Coproporphyrinogen III + 2 S-Adenosyl-L-methionine <=> Protoporphyrinogen IX + 2 CO2 + 2 L-Methionine + 2 5'-Deoxyadenosine (R06895, EC 1.3.98.3). Catalysed by oxygen-independent coproporphyrinogen III oxidase: hemN (DEH84_06545).
Step 9: Protoporphyrinogen IX => Protoporphyrin. Protoporphyrinogen IX + 3 Acceptor <=> Protoporphyrin + 3 Reduced acceptor (R12605, EC 1.3.99.-). Catalysed by protoporphyrinogen IX oxidase: DEH84_01545, DEH84_07155.
Step 10: Protoporphyrin <=> Heme. Protoporphyrin + Fe2+ <=> Heme + 2 H+ (R00310, EC 4.98.1.1). Catalysed by protoporphyrin/coproporphyrin ferrochelatase: DEH84_08870.

## Histidine biosynthesis, PRPP => histidine (module M00026, complete in this genome)
Step 1: 5-Phospho-alpha-D-ribose 1-diphosphate <=> 1-(5-Phospho-D-ribosyl)-ATP. 1-(5-Phospho-D-ribosyl)-ATP + Diphosphate <=> ATP + 5-Phospho-alpha-D-ribose 1-diphosphate (R01071, EC 2.4.2.17). Catalysed by ATP phosphoribosyltransferase: DEH84_05245; ATP phosphoribosyltransferase regulatory subunit: DEH84_07715.
Step 2: 1-(5-Phospho-D-ribosyl)-ATP <=> Phosphoribosyl-AMP. 1-(5-Phospho-D-ribosyl)-ATP + H2O <=> Phosphoribosyl-AMP + Diphosphate (R04035, EC 3.6.1.31). Catalysed by phosphoribosyl-ATP pyrophosphohydrolase: DEH84_05320.
Step 3: Phosphoribosyl-AMP <=> 5-(5-Phospho-D-ribosylaminoformimino)-1-(5-phosphoribosyl)-imidazole-4-carboxamide. Phosphoribosyl-AMP + H2O <=> 5-(5-Phospho-D-ribosylaminoformimino)-1-(5-phosphoribosyl)-imidazole-4-carboxamide (R04037, EC 3.5.4.19). Catalysed by phosphoribosyl-AMP cyclohydrolase: DEH84_05325.
Step 4: 5-(5-Phospho-D-ribosylaminoformimino)-1-(5-phosphoribosyl)-imidazole-4-carboxamide <=> N-(5'-Phospho-D-1'-ribulosylformimino)-5-amino-1-(5''-phospho-D-ribosyl)-4-imidazolecarboxamide (R04640, EC 5.3.1.16). Catalysed by phosphoribosylformimino-5-aminoimidazole carboxamide ribotide isomerase: hisA (DEH84_05270), DEH84_18940.
Step 5: N-(5'-Phospho-D-1'-ribulosylformimino)-5-amino-1-(5''-phospho-D-ribosyl)-4-imidazolecarboxamide <=> D-erythro-1-(Imidazol-4-yl)glycerol 3-phosphate. N-(5'-Phospho-D-1'-ribulosylformimino)-5-amino-1-(5''-phospho-D-ribosyl)-4-imidazolecarboxamide + L-Glutamine <=> D-erythro-1-(Imidazol-4-yl)glycerol 3-phosphate + 1-(5'-Phosphoribosyl)-5-amino-4-imidazolecarboxamide + L-Glutamate (R04558, EC 4.3.2.10). Catalysed by imidazole glycerol-phosphate synthase subunit HisF: DEH84_05275; imidazole glycerol-phosphate synthase subunit HisH: DEH84_05265.
Step 6: D-erythro-1-(Imidazol-4-yl)glycerol 3-phosphate <=> 3-(Imidazol-4-yl)-2-oxopropyl phosphate. D-erythro-1-(Imidazol-4-yl)glycerol 3-phosphate <=> 3-(Imidazol-4-yl)-2-oxopropyl phosphate + H2O (R03457, EC 4.2.1.19). Catalysed by imidazoleglycerol-phosphate dehydratase: DEH84_05260.
Step 7: 3-(Imidazol-4-yl)-2-oxopropyl phosphate <=> L-Histidinol phosphate. L-Histidinol phosphate + 2-Oxoglutarate <=> 3-(Imidazol-4-yl)-2-oxopropyl phosphate + L-Glutamate (R03243, EC 2.6.1.9). Catalysed by histidinol-phosphate aminotransferase: DEH84_05255, DEH84_09985, DEH84_12545.
Step 8: L-Histidinol phosphate <=> L-Histidinol. Reaction R03013. No gene is listed for this step.
Step 9: L-Histidinol <=> L-Histidinal. L-Histidinol + NAD+ <=> L-Histidinal + NADH + H+ (R03012, EC 1.1.1.23). Catalysed by histidinol dehydrogenase: hisD (DEH84_05250).
Step 10: L-Histidinal <=> L-Histidine. L-Histidinal + H2O + NAD+ <=> L-Histidine + NADH + H+ (R01163, EC 1.1.1.23). Catalysed by histidinol dehydrogenase: hisD.

## Ubiquinone biosynthesis, O2-independent, prokaryotes, chorismate (+ polyprenyl-PP) => ubiquinol (module M00989, complete in this genome)
Step 1: Chorismate <=> 4-Hydroxybenzoate. 4-Hydroxybenzoate + Pyruvate <=> Chorismate (R01302, EC 4.1.3.40). Catalysed by chorismate lyase: DEH84_11630.
Step 2: 4-Hydroxybenzoate + all-trans-Polyprenyl diphosphate <=> 4-Hydroxy-3-polyprenylbenzoate. all-trans-Polyprenyl diphosphate + 4-Hydroxybenzoate <=> 4-Hydroxy-3-polyprenylbenzoate + Diphosphate (R05000, EC 2.5.1.39). Catalysed by 4-hydroxybenzoate polyprenyltransferase: DEH84_15285.
Step 3: 4-Hydroxy-3-polyprenylbenzoate <=> 2-Polyprenylphenol. 2-Polyprenylphenol + CO2 <=> 4-Hydroxy-3-polyprenylbenzoate (R04985, EC 4.1.1.98). Catalysed by 4-hydroxy-3-polyprenylbenzoate decarboxylase: DEH84_03210; flavin prenyltransferase: DEH84_02860.
Step 4: 2-Polyprenylphenol <=> 2-Polyprenyl-6-hydroxyphenol. 2-Polyprenylphenol + Prephenate + Acceptor <=> 2-Polyprenyl-6-hydroxyphenol + Phenylpyruvate + CO2 + Reduced acceptor (R13439, EC 1.97.1.15). Catalysed by 2-(all-trans-polyprenyl)phenol 6-hydroxylase (prephenate) UbiU: DEH84_18290; 2-(all-trans-polyprenyl)phenol 6-hydroxylase (prephenate) UbiV: DEH84_18285.
Step 5: 2-Polyprenyl-6-hydroxyphenol <=> 2-Polyprenyl-6-methoxyphenol. 2-Polyprenyl-6-hydroxyphenol + S-Adenosyl-L-methionine <=> 2-Polyprenyl-6-methoxyphenol + S-Adenosyl-L-homocysteine (R08769, EC 2.1.1.222). Catalysed by 2-polyprenyl-6-hydroxyphenyl methylase / 3-demethylubiquinone-9 3-methyltransferase: DEH84_12420.
Step 6: 2-Polyprenyl-6-methoxyphenol <=> 2-Methoxy-6-all-trans-polyprenyl-1,4-benzoquinol. 2-Polyprenyl-6-methoxyphenol + Prephenate + Acceptor <=> 2-Methoxy-6-all-trans-polyprenyl-1,4-benzoquinol + Phenylpyruvate + CO2 + Reduced acceptor (R13440, EC 1.97.1.15). Catalysed by 2-(all-trans-polyprenyl)phenol 6-hydroxylase (prephenate) UbiU: DEH84_18290; 2-(all-trans-polyprenyl)phenol 6-hydroxylase (prephenate) UbiV: DEH84_18285.
Step 7: 2-Methoxy-6-all-trans-polyprenyl-1,4-benzoquinol <=> 5-Methoxy-2-methyl-3-(all-trans-polyprenyl)benzene-1,4-diol. S-Adenosyl-L-methionine + 2-Methoxy-6-all-trans-polyprenyl-1,4-benzoquinol <=> S-Adenosyl-L-homocysteine + 5-Methoxy-2-methyl-3-(all-trans-polyprenyl)benzene-1,4-diol (R09737, EC 2.1.1.201). Catalysed by demethylmenaquinone methyltransferase / 2-methoxy-6-polyprenyl-1,4-benzoquinol methylase: DEH84_10370.
Step 8: 5-Methoxy-2-methyl-3-(all-trans-polyprenyl)benzene-1,4-diol <=> 3-Demethylubiquinol. 5-Methoxy-2-methyl-3-(all-trans-polyprenyl)benzene-1,4-diol + Prephenate + Acceptor <=> 3-Demethylubiquinol + Phenylpyruvate + CO2 + Reduced acceptor (R13441, EC 1.97.1.15). Catalysed by 2-(all-trans-polyprenyl)phenol 6-hydroxylase (prephenate) UbiU: DEH84_18290; 2-(all-trans-polyprenyl)phenol 6-hydroxylase (prephenate) UbiV: DEH84_18285.
Step 9: 3-Demethylubiquinol <=> Ubiquinol. S-Adenosyl-L-methionine + 3-Demethylubiquinol <=> S-Adenosyl-L-homocysteine + Ubiquinol (R12657, EC 2.1.1.64). Catalysed by 2-polyprenyl-6-hydroxyphenyl methylase / 3-demethylubiquinone-9 3-methyltransferase: DEH84_12420.

## Shikimate pathway, phosphoenolpyruvate + erythrose-4P => chorismate (module M00022, complete in this genome)
Step 1: Phosphoenolpyruvate + D-Erythrose 4-phosphate <=> 2-Dehydro-3-deoxy-D-arabino-heptonate 7-phosphate. Phosphoenolpyruvate + D-Erythrose 4-phosphate + H2O <=> 2-Dehydro-3-deoxy-D-arabino-heptonate 7-phosphate + Orthophosphate (R01826, EC 2.5.1.54). Catalysed by 3-deoxy-7-phosphoheptulonate synthase: DEH84_01020.
Step 2: 2-Dehydro-3-deoxy-D-arabino-heptonate 7-phosphate <=> 3-Dehydroquinate. 2-Dehydro-3-deoxy-D-arabino-heptonate 7-phosphate <=> 3-Dehydroquinate + Orthophosphate (R03083, EC 4.2.3.4). Catalysed by 3-dehydroquinate synthase: DEH84_13395.
Step 3: 3-Dehydroquinate <=> 3-Dehydroshikimate. 3-Dehydroquinate <=> 3-Dehydroshikimate + H2O (R03084, EC 4.2.1.10). Catalysed by 3-dehydroquinate dehydratase II: aroQ (DEH84_10730), aroQ (DEH84_14880).
Step 4: 3-Dehydroshikimate <=> Shikimate. Shikimate + NADP+ <=> 3-Dehydroshikimate + NADPH + H+ (R02413, EC 1.1.1.25). Catalysed by shikimate dehydrogenase: DEH84_15335.
Step 5: Shikimate <=> Shikimate 3-phosphate. ATP + Shikimate <=> ADP + Shikimate 3-phosphate (R02412, EC 2.7.1.71). Catalysed by shikimate kinase: DEH84_13010.
Step 6: Shikimate 3-phosphate <=> 5-O-(1-Carboxyvinyl)-3-phosphoshikimate. Phosphoenolpyruvate + Shikimate 3-phosphate <=> Orthophosphate + 5-O-(1-Carboxyvinyl)-3-phosphoshikimate (R03460, EC 2.5.1.19). Catalysed by 3-phosphoshikimate 1-carboxyvinyltransferase: DEH84_13605.
Step 7: 5-O-(1-Carboxyvinyl)-3-phosphoshikimate <=> Chorismate. 5-O-(1-Carboxyvinyl)-3-phosphoshikimate <=> Chorismate + Orthophosphate (R01714, EC 4.2.3.5). Catalysed by chorismate synthase: DEH84_11115.

## Tryptophan biosynthesis, chorismate => tryptophan (module M00023, complete in this genome)
Step 1: Chorismate <=> Anthranilate. Chorismate + Ammonia <=> Anthranilate + Pyruvate + H2O (R00985, EC 4.1.3.27). Catalysed by anthranilate synthase component I: DEH84_00715; anthranilate synthase component II: DEH84_00725. Alternatively: Chorismate + L-Glutamine <=> Anthranilate + Pyruvate + L-Glutamate (R00986, EC 4.1.3.27). Catalysed by anthranilate synthase component I: DEH84_00715; anthranilate synthase component II: DEH84_00725.
Step 2: Anthranilate <=> N-(5-Phospho-D-ribosyl)anthranilate. N-(5-Phospho-D-ribosyl)anthranilate + Diphosphate <=> Anthranilate + 5-Phospho-alpha-D-ribose 1-diphosphate (R01073, EC 2.4.2.18). Catalysed by anthranilate phosphoribosyltransferase: trpD (DEH84_00730).
Step 3: N-(5-Phospho-D-ribosyl)anthranilate <=> 1-(2-Carboxyphenylamino)-1-deoxy-D-ribulose 5-phosphate (R03509, EC 5.3.1.24). Catalysed by phosphoribosylanthranilate isomerase: DEH84_12205.
Step 4: 1-(2-Carboxyphenylamino)-1-deoxy-D-ribulose 5-phosphate <=> Indoleglycerol phosphate. 1-(2-Carboxyphenylamino)-1-deoxy-D-ribulose 5-phosphate <=> Indoleglycerol phosphate + CO2 + H2O (R03508, EC 4.1.1.48). Catalysed by indole-3-glycerol phosphate synthase: DEH84_00735.
Step 5: Indoleglycerol phosphate <=> L-Tryptophan. L-Serine + Indoleglycerol phosphate <=> L-Tryptophan + D-Glyceraldehyde 3-phosphate + H2O (R02722, EC 4.2.1.20). Catalysed by tryptophan synthase alpha chain: DEH84_12195; tryptophan synthase beta chain: trpB (DEH84_12200).

## Glyoxylate cycle (module M00012, complete in this genome)
Step 1: Acetyl-CoA + Oxaloacetate <=> Citrate. Citrate + CoA <=> Acetyl-CoA + H2O + Oxaloacetate (R00351, EC 2.3.3.1, 2.3.3.5). Catalysed by citrate synthase: gltA (DEH84_12245); 2-methylcitrate synthase: DEH84_12305.
Step 2: Citrate <=> cis-Aconitate. Citrate <=> cis-Aconitate + H2O (R01325, EC 4.2.1.3). Catalysed by aconitate hydratase: acnA (DEH84_12385); aconitate hydratase 2 / 2-methylisocitrate dehydratase: acnB (DEH84_12340).
Step 3: cis-Aconitate <=> Isocitrate. Isocitrate <=> cis-Aconitate + H2O (R01900, EC 4.2.1.3). Catalysed by aconitate hydratase: acnA; aconitate hydratase 2 / 2-methylisocitrate dehydratase: acnB.
Step 4: Isocitrate <=> Glyoxylate. Isocitrate <=> Succinate + Glyoxylate (R00479, EC 4.1.3.1). Catalysed by isocitrate/methylisocitrate lyase: DEH84_10435.
Step 5: Acetyl-CoA + Glyoxylate <=> (S)-Malate. (S)-Malate + CoA <=> Acetyl-CoA + H2O + Glyoxylate (R00472, EC 2.3.3.9). Catalysed by malate synthase: DEH84_01130.
Step 6: (S)-Malate <=> Oxaloacetate. (S)-Malate + NAD+ <=> Oxaloacetate + NADH + H+ (R00342, EC 1.1.1.37). Catalysed by malate dehydrogenase: DEH84_12280.

## Threonine biosynthesis, aspartate => homoserine => threonine (module M00018, complete in this genome)
Step 1: L-Aspartate <=> 4-Phospho-L-aspartate. ATP + L-Aspartate <=> ADP + 4-Phospho-L-aspartate (R00480, EC 2.7.2.4). Catalysed by aspartate kinase: DEH84_06620.
Step 2: 4-Phospho-L-aspartate <=> L-Aspartate 4-semialdehyde. L-Aspartate 4-semialdehyde + Orthophosphate + NADP+ <=> 4-Phospho-L-aspartate + NADPH + H+ (R02291, EC 1.2.1.11). Catalysed by aspartate-semialdehyde dehydrogenase: asd (DEH84_12220).
Step 3: L-Aspartate 4-semialdehyde <=> L-Homoserine. L-Homoserine + NAD+ <=> L-Aspartate 4-semialdehyde + NADH + H+ (R01773, EC 1.1.1.3). Catalysed by homoserine dehydrogenase: DEH84_11395. Alternatively: L-Homoserine + NADP+ <=> L-Aspartate 4-semialdehyde + NADPH + H+ (R01775, EC 1.1.1.3). Catalysed by homoserine dehydrogenase: DEH84_11395.
Step 4: L-Homoserine <=> O-Phospho-L-homoserine. ATP + L-Homoserine <=> ADP + O-Phospho-L-homoserine (R01771, EC 2.7.1.39). Catalysed by homoserine kinase type II: DEH84_04785.
Step 5: O-Phospho-L-homoserine <=> L-Threonine. O-Phospho-L-homoserine + H2O <=> L-Threonine + Orthophosphate (R01466, EC 4.2.3.1). Catalysed by threonine synthase: DEH84_11390.

## Leucine biosynthesis, 2-oxoisovalerate => 2-oxoisocaproate (module M00432, complete in this genome)
Step 1: 3-Methyl-2-oxobutanoic acid + Acetyl-CoA <=> alpha-Isopropylmalate. alpha-Isopropylmalate + CoA <=> Acetyl-CoA + 3-Methyl-2-oxobutanoic acid + H2O (R01213, EC 2.3.3.13). Catalysed by 2-isopropylmalate synthase: leuA (DEH84_00100), DEH84_10235.
Step 2: alpha-Isopropylmalate <=> (2R,3S)-3-Isopropylmalate. alpha-Isopropylmalate <=> 2-Isopropylmaleate + H2O (R03968, EC 4.2.1.33). Catalysed by 3-isopropylmalate/(R)-2-methylmalate dehydratase large subunit: leuC (DEH84_12240); 3-isopropylmalate/(R)-2-methylmalate dehydratase small subunit: leuD (DEH84_12230). Then: (2R,3S)-3-Isopropylmalate <=> 2-Isopropylmaleate + H2O (R04001, EC 4.2.1.33). Catalysed by 3-isopropylmalate/(R)-2-methylmalate dehydratase large subunit: leuC; 3-isopropylmalate/(R)-2-methylmalate dehydratase small subunit: leuD.
Step 3: (2R,3S)-3-Isopropylmalate => 4-Methyl-2-oxopentanoate. (2R,3S)-3-Isopropylmalate + NAD+ <=> (2S)-2-Isopropyl-3-oxosuccinate + NADH + H+ (R04426, EC 1.1.1.85). Catalysed by 3-isopropylmalate dehydrogenase: leuB (DEH84_12225). Then: 4-Methyl-2-oxopentanoate + CO2 <=> (2S)-2-Isopropyl-3-oxosuccinate (R01652). Non-enzymatic.

## dTDP-L-Rha biosynthesis, Glc-1P => dTDP-L-Rha (module M00793, complete in this genome)
Step 1: D-Glucose 1-phosphate <=> dTDP-glucose. dTTP + D-Glucose 1-phosphate <=> Diphosphate + dTDP-glucose (R02328, EC 2.7.7.24). Catalysed by glucose-1-phosphate thymidylyltransferase: rfbA (DEH84_14300), rfbA (DEH84_14410).
Step 2: dTDP-glucose <=> dTDP-4-oxo-6-deoxy-D-glucose. dTDP-glucose <=> dTDP-4-oxo-6-deoxy-D-glucose + H2O (R06513, EC 4.2.1.46). Catalysed by dTDP-glucose 4,6-dehydratase: rfbB (DEH84_14290), rfbB (DEH84_14400).
Step 3: dTDP-4-oxo-6-deoxy-D-glucose <=> dTDP-4-dehydro-beta-L-rhamnose (R06514, EC 5.1.3.13). Catalysed by dTDP-4-dehydrorhamnose 3,5-epimerase: rfbC (DEH84_14305), rfbC (DEH84_14415).
Step 4: dTDP-4-dehydro-beta-L-rhamnose <=> dTDP-L-rhamnose. dTDP-L-rhamnose + NADP+ <=> dTDP-4-dehydro-beta-L-rhamnose + NADPH + H+ (R02777, EC 1.1.1.133). Catalysed by dTDP-4-dehydrorhamnose reductase: DEH84_14295, DEH84_14405.

## Phenylalanine biosynthesis, chorismate => phenylpyruvate => phenylalanine (module M00024, complete in this genome)
Step 1: Chorismate <=> Prephenate (R01715, EC 5.4.99.5). Catalysed by chorismate mutase / prephenate dehydratase: DEH84_13595.
Step 2: Prephenate <=> Phenylpyruvate. Prephenate <=> Phenylpyruvate + H2O + CO2 (R01373, EC 4.2.1.51). Catalysed by chorismate mutase / prephenate dehydratase: DEH84_13595.
Step 3: Phenylpyruvate <=> L-Phenylalanine. L-Phenylalanine + 2-Oxoglutarate <=> Phenylpyruvate + L-Glutamate (R00694, EC 2.6.1.57, 2.6.1.9). Catalysed by histidinol-phosphate aminotransferase: DEH84_05255, DEH84_09985, DEH84_12545; aromatic-amino-acid transaminase: DEH84_04440, DEH84_16440.

## Cysteine biosynthesis, serine => cysteine (module M00021, complete in this genome)
Step 1: L-Serine <=> O-Acetyl-L-serine. L-Serine + Acetyl-CoA <=> O-Acetyl-L-serine + CoA (R00586, EC 2.3.1.30). Catalysed by serine O-acetyltransferase: cysE (DEH84_09810).
Step 2: O-Acetyl-L-serine + Hydrogen sulfide <=> L-Cysteine. O-Acetyl-L-serine + Hydrogen sulfide <=> L-Cysteine + Acetate (R00897, EC 2.5.1.47). Catalysed by cysteine synthase: cysK (DEH84_01810).

## Riboflavin biosynthesis, plants and bacteria, GTP => riboflavin/FMN/FAD (module M00125, partly present)
Step 1: GTP <=> 2,5-Diamino-6-(5-phospho-D-ribosylamino)pyrimidin-4(3H)-one. GTP + 4 H2O <=> Formate + 2,5-Diamino-6-(5-phospho-D-ribosylamino)pyrimidin-4(3H)-one + 2 Orthophosphate (R00425, EC 3.5.4.25). Catalysed by GTP cyclohydrolase II: ribA (DEH84_09110); 3,4-dihydroxy 2-butanone 4-phosphate synthase / GTP cyclohydrolase II: ribB (DEH84_03275).
Step 2: 2,5-Diamino-6-(5-phospho-D-ribosylamino)pyrimidin-4(3H)-one <=> 5-Amino-6-(5'-phosphoribosylamino)uracil. 2,5-Diamino-6-(5-phospho-D-ribosylamino)pyrimidin-4(3H)-one + H2O <=> 5-Amino-6-(5'-phosphoribosylamino)uracil + Ammonia (R03459, EC 3.5.4.26). Catalysed by diaminohydroxyphosphoribosylaminopyrimidine deaminase / 5-amino-6-(5-phosphoribosylamino)uracil reductase: ribD (DEH84_03265).
Step 3: 5-Amino-6-(5'-phosphoribosylamino)uracil <=> 5-Amino-6-(5'-phospho-D-ribitylamino)uracil. 5-Amino-6-(5'-phospho-D-ribitylamino)uracil + NADP+ <=> 5-Amino-6-(5'-phosphoribosylamino)uracil + NADPH + H+ (R03458, EC 1.1.1.193). Catalysed by diaminohydroxyphosphoribosylaminopyrimidine deaminase / 5-amino-6-(5-phosphoribosylamino)uracil reductase: ribD.
Step 4: 5-Amino-6-(5'-phospho-D-ribitylamino)uracil <=> 5-Amino-6-(1-D-ribitylamino)uracil. Reaction R07280. No gene is listed for this step.
Step 5: New starting compound: D-Ribulose 5-phosphate <=> L-3,4-Dihydroxybutan-2-one 4-phosphate. D-Ribulose 5-phosphate <=> L-3,4-Dihydroxybutan-2-one 4-phosphate + Formate (R07281, EC 4.1.99.12). Catalysed by 3,4-dihydroxy 2-butanone 4-phosphate synthase / GTP cyclohydrolase II: ribB.
Step 6: 5-Amino-6-(1-D-ribitylamino)uracil + L-3,4-Dihydroxybutan-2-one 4-phosphate <=> 6,7-Dimethyl-8-(D-ribityl)lumazine. 5-Amino-6-(1-D-ribitylamino)uracil + L-3,4-Dihydroxybutan-2-one 4-phosphate <=> 6,7-Dimethyl-8-(D-ribityl)lumazine + 2 H2O + Orthophosphate (R04457, EC 2.5.1.78). Catalysed by 6,7-dimethyl-8-ribityllumazine synthase: DEH84_02700, DEH84_03280.
Step 7: 6,7-Dimethyl-8-(D-ribityl)lumazine <=> Riboflavin. 2 6,7-Dimethyl-8-(D-ribityl)lumazine <=> Riboflavin + 5-Amino-6-(1-D-ribitylamino)uracil (R00066, EC 2.5.1.9). Catalysed by riboflavin synthase: DEH84_03270.
Step 8: Riboflavin <=> FMN. ATP + Riboflavin <=> ADP + FMN (R00549, EC 2.7.1.26). Catalysed by riboflavin kinase / FMN adenylyltransferase: DEH84_13135.
Step 9: FMN <=> FAD. ATP + FMN <=> Diphosphate + FAD (R00161, EC 2.7.7.2). Catalysed by riboflavin kinase / FMN adenylyltransferase: DEH84_13135.

## Ubiquinone biosynthesis, prokaryotes, chorismate (+ polyprenyl-PP) => ubiquinol (module M00117, partly present)
Step 1: Chorismate <=> 4-Hydroxybenzoate. Reaction R01302 (DEH84_11630), as in step 1 of module M00989.
Step 2: 4-Hydroxybenzoate + all-trans-Polyprenyl diphosphate <=> 4-Hydroxy-3-polyprenylbenzoate. Reaction R05000 (DEH84_15285), as in step 2 of module M00989.
Step 3: 4-Hydroxy-3-polyprenylbenzoate <=> 2-Polyprenylphenol. Reaction R04985 (DEH84_03210, DEH84_02860), as in step 3 of module M00989.
Step 4: 2-Polyprenylphenol <=> 2-Polyprenyl-6-hydroxyphenol. Reaction R08768. No gene is listed for this step.
Step 5: 2-Polyprenyl-6-hydroxyphenol <=> 2-Polyprenyl-6-methoxyphenol. Reaction R08769 (DEH84_12420), as in step 5 of module M00989.
Step 6: 2-Polyprenyl-6-methoxyphenol <=> 2-Methoxy-6-all-trans-polyprenyl-1,4-benzoquinol. 2-Polyprenyl-6-methoxyphenol + Oxygen <=> 2-Methoxy-6-all-trans-polyprenyl-1,4-benzoquinol + H2O (R12658, EC 1.14.13.-). Catalysed by 2-octaprenyl-6-methoxyphenol hydroxylase: DEH84_13985.
Step 7: 2-Methoxy-6-all-trans-polyprenyl-1,4-benzoquinol <=> 5-Methoxy-2-methyl-3-(all-trans-polyprenyl)benzene-1,4-diol. Reaction R09737 (DEH84_10370), as in step 7 of module M00989.
Step 8: 5-Methoxy-2-methyl-3-(all-trans-polyprenyl)benzene-1,4-diol <=> 3-Demethylubiquinol. 5-Methoxy-2-methyl-3-(all-trans-polyprenyl)benzene-1,4-diol + Reduced acceptor + Oxygen <=> 3-Demethylubiquinol + Acceptor + H2O (R12067, EC 1.14.99.60). Catalysed by 3-demethoxyubiquinol 3-hydroxylase: DEH84_16005.
Step 9: 3-Demethylubiquinol <=> Ubiquinol. Reaction R12657 (DEH84_12420), as in step 9 of module M00989.

## C5 isoprenoid biosynthesis, non-mevalonate pathway (module M00096, partly present)
Step 1: D-Glyceraldehyde 3-phosphate + Pyruvate <=> 1-Deoxy-D-xylulose 5-phosphate. Pyruvate + D-Glyceraldehyde 3-phosphate <=> 1-Deoxy-D-xylulose 5-phosphate + CO2 (R05636, EC 2.2.1.7). Catalysed by 1-deoxy-D-xylulose-5-phosphate synthase: DEH84_03330.
Step 2: 1-Deoxy-D-xylulose 5-phosphate <=> 2-C-Methyl-D-erythritol 4-phosphate. 2-C-Methyl-D-erythritol 4-phosphate + NADP+ <=> 1-Deoxy-D-xylulose 5-phosphate + NADPH + H+ (R05688, EC 1.1.1.267). Catalysed by 1-deoxy-D-xylulose-5-phosphate reductoisomerase: DEH84_07775.
Step 3: 2-C-Methyl-D-erythritol 4-phosphate <=> 4-(Cytidine 5'-diphospho)-2-C-methyl-D-erythritol. 2-C-Methyl-D-erythritol 4-phosphate + CTP <=> 4-(Cytidine 5'-diphospho)-2-C-methyl-D-erythritol + Diphosphate (R05633, EC 2.7.7.60). Catalysed by 2-C-methyl-D-erythritol 4-phosphate cytidylyltransferase: DEH84_10490.
Step 4: 4-(Cytidine 5'-diphospho)-2-C-methyl-D-erythritol <=> 2-Phospho-4-(cytidine 5'-diphospho)-2-C-methyl-D-erythritol. 4-(Cytidine 5'-diphospho)-2-C-methyl-D-erythritol + ATP <=> 2-Phospho-4-(cytidine 5'-diphospho)-2-C-methyl-D-erythritol + ADP (R05634, EC 2.7.1.148). Catalysed by 4-diphosphocytidyl-2-C-methyl-D-erythritol kinase: DEH84_10815.
Step 5: 2-Phospho-4-(cytidine 5'-diphospho)-2-C-methyl-D-erythritol <=> 2-C-Methyl-D-erythritol 2,4-cyclodiphosphate. 2-Phospho-4-(cytidine 5'-diphospho)-2-C-methyl-D-erythritol <=> 2-C-Methyl-D-erythritol 2,4-cyclodiphosphate + CMP (R05637, EC 4.6.1.12). Catalysed by 2-C-methyl-D-erythritol 2,4-cyclodiphosphate synthase: DEH84_10480.
Step 6: 2-C-Methyl-D-erythritol 2,4-cyclodiphosphate <=> 1-Hydroxy-2-methyl-2-butenyl 4-diphosphate. 2-C-Methyl-D-erythritol 2,4-cyclodiphosphate + 2 Reduced ferredoxin <=> 1-Hydroxy-2-methyl-2-butenyl 4-diphosphate + H2O + 2 Oxidized ferredoxin (R08689, EC 1.17.7.1). Catalysed by (E)-4-hydroxy-3-methylbut-2-enyl-diphosphate synthase: ispG (DEH84_07665). Alternatively: 1-Hydroxy-2-methyl-2-butenyl 4-diphosphate + H2O + Oxidized flavodoxin <=> 2-C-Methyl-D-erythritol 2,4-cyclodiphosphate + Reduced flavodoxin (R10859, EC 1.17.7.3). Catalysed by (E)-4-hydroxy-3-methylbut-2-enyl-diphosphate synthase: ispG.
Step 7: 1-Hydroxy-2-methyl-2-butenyl 4-diphosphate <=> Isopentenyl diphosphate. 1-Hydroxy-2-methyl-2-butenyl 4-diphosphate + 2 Reduced ferredoxin + 2 H+ <=> Isopentenyl diphosphate + 2 Oxidized ferredoxin + H2O (R05884, EC 1.17.7.4). Catalysed by 4-hydroxy-3-methylbut-2-en-1-yl diphosphate reductase: DEH84_14530.
Step 8: Isopentenyl diphosphate <=> Dimethylallyl diphosphate. Reaction R01123. No gene is listed for this step.

## Lysine biosynthesis, DAP aminotransferase pathway, aspartate => lysine (module M00527, partly present)
Step 1: L-Aspartate <=> 4-Phospho-L-aspartate. Reaction R00480 (DEH84_06620), as in step 1 of module M00018.
Step 2: 4-Phospho-L-aspartate <=> L-Aspartate 4-semialdehyde. Reaction R02291 (asd), as in step 2 of module M00018.
Step 3: L-Aspartate 4-semialdehyde <=> (2S,4S)-4-Hydroxy-2,3,4,5-tetrahydrodipicolinate. L-Aspartate 4-semialdehyde + Pyruvate <=> (2S,4S)-4-Hydroxy-2,3,4,5-tetrahydrodipicolinate + H2O (R10147, EC 4.3.3.7). Catalysed by 4-hydroxy-tetrahydrodipicolinate synthase: DEH84_06010.
Step 4: (2S,4S)-4-Hydroxy-2,3,4,5-tetrahydrodipicolinate <=> 2,3,4,5-Tetrahydrodipicolinate. 2,3,4,5-Tetrahydrodipicolinate + NAD+ + H2O <=> (2S,4S)-4-Hydroxy-2,3,4,5-tetrahydrodipicolinate + NADH + H+ (R04198, EC 1.17.1.8). Catalysed by 4-hydroxy-tetrahydrodipicolinate reductase: DEH84_02040. Alternatively: 2,3,4,5-Tetrahydrodipicolinate + NADP+ + H2O <=> (2S,4S)-4-Hydroxy-2,3,4,5-tetrahydrodipicolinate + NADPH + H+ (R04199, EC 1.17.1.8). Catalysed by 4-hydroxy-tetrahydrodipicolinate reductase: DEH84_02040.
Step 5: 2,3,4,5-Tetrahydrodipicolinate <=> LL-2,6-Diaminoheptanedioate. Reaction R07613. No gene is listed for this step.
Step 6: LL-2,6-Diaminoheptanedioate <=> meso-2,6-Diaminoheptanedioate (R02735, EC 5.1.1.7). Catalysed by diaminopimelate epimerase: DEH84_17175.
Step 7: meso-2,6-Diaminoheptanedioate <=> L-Lysine. meso-2,6-Diaminoheptanedioate <=> L-Lysine + CO2 (R00451, EC 4.1.1.20). Catalysed by diaminopimelate decarboxylase: lysA (DEH84_13055).

## Ornithine-ammonia cycle (module M00978, partly present)
Step 1: Ammonia <=> L-Glutamine. ATP + L-Glutamate + Ammonia <=> ADP + Orthophosphate + L-Glutamine (R00253, EC 6.3.1.2). Catalysed by glutamine synthetase: glnA (DEH84_10330), DEH84_16890, glnT (DEH84_18645).
Step 2: L-Glutamine <=> Carbamoyl phosphate. 2 ATP + L-Glutamine + HCO3- + H2O <=> 2 ADP + Orthophosphate + L-Glutamate + Carbamoyl phosphate (R00575, EC 6.3.5.5). Catalysed by carbamoyl-phosphate synthase large subunit: carB (DEH84_09450); carbamoyl-phosphate synthase small subunit: DEH84_09455.
Step 3: Carbamoyl phosphate <=> L-Citrulline. Carbamoyl phosphate + L-Ornithine <=> Orthophosphate + L-Citrulline (R01398, EC 2.1.3.3). Catalysed by ornithine carbamoyltransferase: argF (DEH84_04925).
Step 4: L-Citrulline <=> N-(L-Arginino)succinate. ATP + L-Citrulline + L-Aspartate <=> AMP + Diphosphate + N-(L-Arginino)succinate (R01954, EC 6.3.4.5). Catalysed by argininosuccinate synthase: DEH84_13210.
Step 5: N-(L-Arginino)succinate <=> L-Arginine. N-(L-Arginino)succinate <=> Fumarate + L-Arginine (R01086, EC 4.3.2.1). Catalysed by argininosuccinate lyase: argH (DEH84_03345).
Step 6: L-Arginine <=> CO2 + Ammonia. Reaction R13308. No gene is listed for this step.

## Pantothenate biosynthesis, valine/L-aspartate => pantothenate (module M00119, partly present)
Step 1: L-Valine <=> 3-Methyl-2-oxobutanoic acid. Reaction R01214 (DEH84_15025), as in step 5 of module M00019.
Step 2: 3-Methyl-2-oxobutanoic acid <=> 2-Dehydropantoate. 5,10-Methylenetetrahydrofolate + 3-Methyl-2-oxobutanoic acid + H2O <=> Tetrahydrofolate + 2-Dehydropantoate (R01226, EC 2.1.2.11). Catalysed by 3-methyl-2-oxobutanoate hydroxymethyltransferase: panB (DEH84_10965).
Step 3: 2-Dehydropantoate <=> (R)-Pantoate. Reaction R02472. No gene is listed for this step.
Step 4: New starting compound: L-Aspartate <=> beta-Alanine. L-Aspartate <=> beta-Alanine + CO2 (R00489, EC 4.1.1.11). Catalysed by aspartate 1-decarboxylase: DEH84_16745.
Step 5: (R)-Pantoate + beta-Alanine <=> Pantothenate. ATP + (R)-Pantoate + beta-Alanine <=> AMP + Diphosphate + Pantothenate (R02473, EC 6.3.2.1). Catalysed by pantoate--beta-alanine ligase: DEH84_10960.

## Trehalose biosynthesis, D-glucose-1P => trehalose (module M00565, partly present)
Step 1: D-Glucose 1-phosphate <=> ADP-glucose. Reaction R00948. No gene is listed for this step.
Step 2: ADP-glucose <=> Amylose. Reaction R02421. No gene is listed for this step.
Step 3: Amylose <=> Starch (R02110, EC 2.4.1.18). Catalysed by 1,4-alpha-glucan branching enzyme: DEH84_09155.
Step 4: Starch <=> Maltodextrin. Starch + n H2O <=> (n+1) Maltodextrin (R11261, EC 3.2.1.68). Catalysed by isoamylase: glgX (DEH84_09175), glgX (DEH84_17815).
Step 5: Maltodextrin <=> 1-alpha-D-[(1->4)-alpha-D-Glucosyl](n-1)-alpha-D-glucopyranoside (R01824, EC 5.4.99.15). Catalysed by (1->4)-alpha-D-glucan 1-alpha-D-glucosylmutase: DEH84_09185.
Step 6: 1-alpha-D-[(1->4)-alpha-D-Glucosyl](n-1)-alpha-D-glucopyranoside <=> alpha,alpha-Trehalose. 1-alpha-D-[(1->4)-alpha-D-Glucosyl](n-1)-alpha-D-glucopyranoside + H2O <=> alpha,alpha-Trehalose + Maltodextrin (R11256, EC 3.2.1.141). Catalysed by maltooligosyltrehalose trehalohydrolase: treZ (DEH84_09140), treZ (DEH84_09180).

## C10-C20 isoprenoid biosynthesis, bacteria (module M00364, partly present)
Step 1: Dimethylallyl diphosphate + Isopentenyl diphosphate <=> Geranyl diphosphate. Dimethylallyl diphosphate + Isopentenyl diphosphate <=> Diphosphate + Geranyl diphosphate (R01658, EC 2.5.1.1). Catalysed by farnesyl diphosphate synthase: DEH84_03325.
Step 2: Geranyl diphosphate + Isopentenyl diphosphate <=> trans,trans-Farnesyl diphosphate. Geranyl diphosphate + Isopentenyl diphosphate <=> Diphosphate + trans,trans-Farnesyl diphosphate (R02003, EC 2.5.1.10). Catalysed by farnesyl diphosphate synthase: DEH84_03325.
Step 3: trans,trans-Farnesyl diphosphate + Isopentenyl diphosphate <=> Geranylgeranyl diphosphate. Reaction R02061. No gene is listed for this step.

## Further reactions
3-Oxo-OPC8-CoA <=> OPC6-CoA. OPC6-CoA + Acetyl-CoA <=> CoA + 3-Oxo-OPC8-CoA (R07891, EC 2.3.1.16). Catalysed by acetyl-CoA acyltransferase: DEH84_01755.
3-Oxo-OPC6-CoA <=> OPC4-CoA. OPC4-CoA + Acetyl-CoA <=> CoA + 3-Oxo-OPC6-CoA (R07895, EC 2.3.1.16). Catalysed by acetyl-CoA acyltransferase: DEH84_01755.
3-Oxo-OPC4-CoA <=> (+)-7-Isojasmonic acid CoA. (+)-7-Isojasmonic acid CoA + Acetyl-CoA <=> CoA + 3-Oxo-OPC4-CoA (R07899, EC 2.3.1.16). Catalysed by acetyl-CoA acyltransferase: DEH84_01755.
Geranylgeranyl diphosphate <=> Prephytoene diphosphate. 2 Geranylgeranyl diphosphate <=> Diphosphate + Prephytoene diphosphate (R02065, EC 2.5.1.32). Catalysed by 15-cis-phytoene synthase: DEH84_10215.
Prephytoene diphosphate <=> 15-cis-Phytoene. Prephytoene diphosphate <=> Diphosphate + 15-cis-Phytoene (R04218, EC 2.5.1.32). Catalysed by 15-cis-phytoene synthase: DEH84_10215.
Acetyl-CoA <=> Acetoacetyl-CoA. 2 Acetyl-CoA <=> CoA + Acetoacetyl-CoA (R00238, EC 2.3.1.16, 2.3.1.9). Catalysed by acetyl-CoA C-acetyltransferase: DEH84_02145, DEH84_02235, DEH84_09305, DEH84_11610, DEH84_12005, DEH84_15695, DEH84_16670; acetyl-CoA acyltransferase: DEH84_01755.
trans-Anhydromevalonate 5-phosphate <=> Isopentenyl phosphate. trans-Anhydromevalonate 5-phosphate <=> Isopentenyl phosphate + CO2 (R12895, EC 4.1.1.126). Catalysed by flavin prenyltransferase: DEH84_02860.
D-Ribulose 1,5-bisphosphate <=> 2-Phosphoglycolate + 3-Phospho-D-glycerate. D-Ribulose 1,5-bisphosphate + Oxygen <=> 3-Phospho-D-glycerate + 2-Phosphoglycolate (R03140, EC 4.1.1.39). Catalysed by ribulose-bisphosphate carboxylase large chain: rbcL (DEH84_11950); ribulose-bisphosphate carboxylase small chain: DEH84_11945.
2-Phosphoglycolate <=> Glycolate. 2-Phosphoglycolate + H2O <=> Glycolate + Orthophosphate (R01334, EC 3.1.3.18). Catalysed by phosphoglycolate phosphatase: gph (DEH84_00705), DEH84_07530.
Hydrogen peroxide <=> Oxygen. 2 Hydrogen peroxide <=> Oxygen + 2 H2O (R00009, EC 1.11.1.6). Catalysed by catalase: DEH84_08525, DEH84_16350, DEH84_18490.
Glycine <=> L-Serine. 5,10-Methylenetetrahydrofolate + Glycine + H2O <=> Tetrahydrofolate + L-Serine (R00945, EC 2.1.2.1). Catalysed by glycine hydroxymethyltransferase: glyA (DEH84_03220).
Glycine <=> Ammonia. Glycine + Tetrahydrofolate + NAD+ <=> 5,10-Methylenetetrahydrofolate + Ammonia + CO2 + NADH + H+ (R01221, EC 1.4.1.27). Catalysed by glycine cleavage system P protein (glycine dehydrogenase): gcvP (DEH84_07880); dihydrolipoyl dehydrogenase: lpdA (DEH84_08945), lpdA (DEH84_09070); glycine cleavage system T protein (aminomethyltransferase): DEH84_07890, DEH84_17390, DEH84_17430; glycine cleavage system H protein: gcvH (DEH84_07885).
1,4-Dihydroxy-2-naphthoate + all-trans-Polyprenyl diphosphate <=> Demethylmenaquinol. all-trans-Polyprenyl diphosphate + 1,4-Dihydroxy-2-naphthoate <=> Demethylmenaquinol + Diphosphate + CO2 (R10757, EC 2.5.1.74). Catalysed by 1,4-dihydroxy-2-naphthoate polyprenyltransferase: DEH84_10055.
Demethylmenaquinol <=> Menaquinol. Demethylmenaquinol + S-Adenosyl-L-methionine <=> Menaquinol + S-Adenosyl-L-homocysteine (R09736, EC 2.1.1.163). Catalysed by demethylmenaquinone methyltransferase / 2-methoxy-6-polyprenyl-1,4-benzoquinol methylase: DEH84_10370.
D-Fructose 6-phosphate <=> D-Mannose 6-phosphate. D-Mannose 6-phosphate <=> D-Fructose 6-phosphate (R00772, EC 5.3.1.8). Catalysed by mannose-1-phosphate guanylyltransferase / mannose-6-phosphate isomerase: DEH84_12430.
D-Mannose 6-phosphate <=> D-Mannose 1-phosphate (R01818, EC 5.4.2.8). Catalysed by phosphomannomutase: DEH84_12115.
D-Mannose 1-phosphate <=> GDP-mannose. GTP + D-Mannose 1-phosphate <=> Diphosphate + GDP-mannose (R00885, EC 2.7.7.13). Catalysed by mannose-1-phosphate guanylyltransferase: DEH84_14320, DEH84_14500; mannose-1-phosphate guanylyltransferase / mannose-6-phosphate isomerase: DEH84_12430.
Uroporphyrinogen III <=> Precorrin 2. 2 S-Adenosyl-L-methionine + Uroporphyrinogen III <=> 2 S-Adenosyl-L-homocysteine + Precorrin 2 (R03194, EC 2.1.1.107). Catalysed by uroporphyrin-III C-methyltransferase: cobA (DEH84_06450); uroporphyrin-III C-methyltransferase: DEH84_13460.
Anthraniloyl-CoA <=> 2-Methylquinolin-4-ol. Anthraniloyl-CoA + 2 Malonyl-CoA <=> 2-Methylquinolin-4-ol + 3 CO2 + 3 CoA (R12049, EC 2.3.1.-). Catalysed by acyl carrier protein: DEH84_07445.
Indoleglycerol phosphate <=> Indole. Indoleglycerol phosphate <=> Indole + D-Glyceraldehyde 3-phosphate (R02340, EC 4.2.1.20). Catalysed by tryptophan synthase alpha chain: DEH84_12195; tryptophan synthase beta chain: trpB.
